One subsystem of 553174.6 (emmamglass/PATHGENN), a genome-scale metabolic model of Prevotella melaninogenica ATCC 25845: 10 reactions and 12 genes.
The model file names no subsystems; reactions are grouped by the subsystem or pathway that their identifiers have in BiGG, VMH, KEGG or MetaCyc, so a group may be only a fragment of its pathway.
The model names genes by KEGG entries, such as pmz:HMPREF0659_A6863. These are probably homologs, not this organism's own genes.

- L-Malate + NADP ⇌ NADPH + CO2 + Pyruvate in the cytosol. Malate Dehydrogenase (Oxaloacetate Decarboxylating) (Nadp+) (EC 1.1.1.40), encoded by pmz:HMPREF0659_A6863.
- H2O + ATP + Pyruvate → Phosphate + AMP + Phosphoenolpyruvate + 3 H+ in the cytosol. ATP:pyruvate, water phosphotransferase (EC 2.7.9.2), encoded by tte:TTE0164.
- NTP + Pyruvate ⇌ NDP + Phosphoenolpyruvate + H+ in the cytosol. NTP:pyruvate O2-phosphotransferase (EC 2.7.1.40), encoded by pmz:HMPREF0659_A6470.
- CoA + Pyruvate ⇌ Acetyl-CoA + Formate in the cytosol. Pyruvate Formate Lyase (EC 2.3.1.54), encoded by pmz:HMPREF0659_A7109.
- CoA + Acetyl adenylate ⇌ AMP + Acetyl-CoA + H+ in the cytosol. Acetyl Adenylate:Coa Acetyltransferase (EC 6.2.1.1), encoded by rch:RUM_09930 or pmz:HMPREF0659_A6199.
- NAD + D-Lactate ⇌ NADH + Pyruvate + H+ in the cytosol. D-Lactate Dehydrogenase (EC 1.1.1.28), encoded by pmz:HMPREF0659_A5803.
- NAD + L-Malate ⇌ NADH + CO2 + Pyruvate in the cytosol. 'malic' enzyme (EC 1.1.1.38, 1.1.1.39), encoded by cac:CA_C1589.
- ATP + Phosphate + Pyruvate → PPi + AMP + Phosphoenolpyruvate + 2 H+ in the cytosol. Ppdk (EC 2.7.9.1), encoded by pmz:HMPREF0659_A5567.
- (R)-S-Lactoylglutathione + H2O ⇌ GSH + D-Lactate + H+ in the cytosol. Glyoxalase Ii (EC 3.1.2.6), encoded by vcp:H9L18_06890 or vpn:A21D_01510 or pmz:HMPREF0659_A6841.
- ATP + Acetate → Acetyl adenylate + PPi in the cytosol. ATP:acetate adenylyltransferase (EC 6.2.1.1), encoded by rch:RUM_09930 or pmz:HMPREF0659_A6199.

Subsystem: Pyruvate metabolism